# Cardiolipin Biosynthesis CL(15:0/15:1(11Z)/18:0/18:0) (SMP0010705, PW011563)

Organism: Saccharomyces cerevisiae
Category: Metabolite Pathway / Metabolic

## Summary
The biosynthesis of cardiolipin (CL) begins in the endoplasmic reticulum. Glycerone phosphate interacts with an NADPH resulting in the release of NADP and glycerol 3-phosphate. Glycerol 3-phosphate reacts with glycerol-3-phosphate O-acyltransferase resulting in the release of 1-acyl-sn-glycerol 3-phosphate (lysophosphatidic acid or LysoPA). The resulting compound reacts with an acyl-CoA via lysophosphatidate acyltransferase, resulting in the release of a phosphatidic acid (PA or 1,2-diacyl-sn-glycerol 3-phosphate). Phosphatidic acid is transported to the mitochondrial outer membrane. Once in, it gets transported into the mitochondrial inner membrane. The phosphatidic acid reacts with cytidine triphosphate through a phosphatidate cytidyltransferase resulting in the release of a CDP-diacylglycerol (CDP-DG). The resulting compound reacts with a glycerol 3-phosphate through a CDP-diacylglycerol-glycerol-3-phosphate 3-phosphatidyltransferase resulting in the release of cytidine monophosphate and phosphatidylglycerophosphate (PGP). PGP reacts with phosphatidylglycerophosphatase GEP4 resulting in the release of phosphatidylglycerol (PG). PG reacts with a CDP-DG through a cardiolipin synthase resulting in the release of CL and cytidine monophosphate. Cardiolipin remodelling begins with the removal of an acyl chain to form 1-monolysocardiolipin (1-MLCL) via the lipase Cld1p. This is followed by the enzyme Taz1p transferring an acyl chain from a phospholipid (e.g. phosphatidylcholine) to reform cardiolipin.

## Reactions
1. Hydrogen Ion + Glycerone phosphate + NADPH => NADP + Glycerol 3-phosphate
2. (2E)-Hexadecenoyl-CoA + Glycerol 3-phosphate => Coenzyme A + 1-palmitoylglycerol 3-phosphate; catalysed by Glycerol-3-phosphate O-acyltransferase (GPT2, SCT1)
3. Palmityl-CoA + 1-palmitoylglycerol 3-phosphate => Coenzyme A + PA(15:0/15:1(11Z)); catalysed by oleoyl-CoA: lysophosphatidate acyltransferase (LOA1, ALE1, TGL4, SLC1, TGL5)
4. Transport: PA(15:0/15:1(11Z)) [Mitochondrial Outer Membrane] => PA(15:0/15:1(11Z)) [Inner Membrane]; transporter: Ups1/Mdm35p heterodimer (UPS1, MDM35)
5. Transport: PA(15:0/15:1(11Z)) [Endoplasmic Reticulum] => PA(15:0/15:1(11Z)) [Mitochondrial Outer Membrane]; transporter: ERMES COMPLEX (MMM1, MDM12, MDM10, MDM34)
6. PA(15:0/15:1(11Z)) + Cytidine triphosphate + Hydrogen Ion => CDP-DG(15:0/15:1(11Z)) + Pyrophosphate; catalysed by Phosphatidate cytidylyltransferase (CDS1, TAM41); EC 2.7.7.41
7. CDP-DG(15:0/15:1(11Z)) + Glycerol 3-phosphate => Cytidine monophosphate + Hydrogen Ion + PGP(15:0/15:1(11Z)); catalysed by CDP-diacylglycerol--glycerol-3-phosphate 3-phosphatidyltransferase (PGS1); EC 2.7.8.5
8. Water + PGP(15:0/15:1(11Z)) => PG(15:0/15:1(11Z)) + Phosphate; catalysed by Phosphatidylglycerophosphatase GEP4, mitochondrial (GEP4); EC 3.1.3.27
9. PG(15:0/15:1(11Z)) + CDP-DG(18:0/18:0) => Cytidine monophosphate + CL(15:0/15:1(11Z)/18:0/18:0) + Hydrogen Ion; catalysed by Cardiolipin synthase (CMP-forming) (CRD1); EC 2.7.8.41
10. CL(15:0/15:1(11Z)/18:0/18:0) => CL(15:0/15:1(11Z)/18:0/18:0) (the change is not specified)
11. CL(15:0/15:1(11Z)/18:0/18:0) => 1-MLCL(0:0/16:0/16:0/16:0); catalysed by lipase Cldp1 (CENPK1137D_3078)
12. 1-MLCL(0:0/16:0/16:0/16:0) => 2-MLCL(16:0/16:0/16:0/0:0)
13. 2-MLCL(16:0/16:0/16:0/0:0) => 2-MLCL(16:0/16:0/16:0/0:0) (the change is not specified)
14. 2-MLCL(16:0/16:0/16:0/0:0) => CL(15:0/15:1(11Z)/18:0/18:0); catalysed by transacylase Taz1p (CENPK1137D_1833)

## Proteins
Glycerol-3-phosphate O-acyltransferase 2 (GPT2, P36148); Glycerol-3-phosphate O-acyltransferase 1 (SCT1, P32784); acyl-CoA:lyso-phospholipid acyltransferase (ALE1, Q08548); Probable 1-acyl-sn-glycerol-3-phosphate acyltransferase (SLC1, P33333); Lipase 4 (TGL4, P36165); Lysophosphatidic acid:oleoyl-CoA acyltransferase 1 (LOA1, Q06508); Lipase 5 (TGL5, Q12043); CDP-diacylglycerol--glycerol-3-phosphate 3-phosphatidyltransferase (PGS1, P25578); Phosphatidate cytidylyltransferase, mitochondrial (TAM41, P53230); Phosphatidylglycerophosphatase GEP4, mitochondrial (GEP4, P38812); Protein UPS1, mitochondrial (UPS1, Q05776); Mitochondrial distribution and morphology protein 34 (MDM34, P53083); Phosphatidate cytidylyltransferase (CDS1, P38221); Mitochondrial distribution and morphology protein 35 (MDM35, O60200); Maintenance of mitochondrial morphology protein 1 (MMM1, P41800); Mitochondrial distribution and morphology protein 10 (MDM10, P18409); Mitochondrial distribution and morphology protein 12 (MDM12, Q92328); Cardiolipin synthase (CMP-forming) (CRD1, Q07560); lipase Cldp1 (CENPK1137D_3078, N1P9W4); transacylase Taz1p (CENPK1137D_1833, N1NWI7)

## Metabolites
(2E)-Hexadecenoyl-CoA; 1-MLCL(0:0/16:0/16:0/16:0); 1-palmitoylglycerol 3-phosphate; 2-MLCL(16:0/16:0/16:0/0:0); CDP-DG(15:0/15:1(11Z)); CDP-DG(18:0/18:0); CL(15:0/15:1(11Z)/18:0/18:0); Coenzyme A; Cytidine monophosphate; Cytidine triphosphate; Glycerol 3-phosphate; Glycerone phosphate; Hydrogen Ion; NADP; NADPH; PA(15:0/15:1(11Z)); PG(15:0/15:1(11Z)); PGP(15:0/15:1(11Z)); Palmityl-CoA; Phosphate; Pyrophosphate; Water

## References
PMID 8196651, PMID 7961476, PMID 15210723, PMID 7476212, PMID 8789261, PMID 9169874, PMID 11544256, PMID 8196765, PMID 24374639, PMID 7608137, PMID 1332308, PMID 8972579, PMID 8203164